gmx (ericamanga/SoybeanSeedModel): Reactions with no subsystem (part 9 of 15)
Organism: an organism or community that the file does not name
2668 reactions and 6126 genes.

1519. 5.1.1.18-RXN
   L-Serine => D-serine  (cytosol)
   Genes: GLYMA.05G206600 or GLYMA.08G013500

1520. DSERDEAM-RXN
   D-serine => pyruvate + ammonium  (cytosol)
   Genes: GLYMA.05G206600 or GLYMA.08G013500

1521. RXN-15581
   D-serine => H+ + H2O + 2-aminoprop-2-enoate  (cytosol)
   Genes: GLYMA.08G013500 or GLYMA.05G206600

1522. ACETATE--COA-LIGASE-RXN
   CoA + Acetate + ATP => diphosphate + acetyl-CoA + AMP  (peroxisome)
   Genes: GLYMA.15G135700 or GLYMA.09G029900 or GLYMA.07G242200 or GLYMA.17G031800 or GLYMA.07G242100 or GLYMA.08G115400 or GLYMA.06G208400 or GLYMA.05G155800 or GLYMA.15G207200 or GLYMA.19G107300 or GLYMA.16G044600 or GLYMA.05G157600 or GLYMA.08G113600 or GLYMA.04G144600

1523. ACETYL-COA-ACETYLTRANSFER-RXN
   2 acetyl-CoA <=> CoA + acetoacetyl-CoA  (peroxisome)
   Genes: GLYMA.02G308500 or GLYMA.14G004600 or GLYMA.07G268500 or GLYMA.17G005300

1524. CITSYN-RXN
   H2O + acetyl-CoA + Oxaloacetate => H+ + CoA + Citrate  (peroxisome)
   Genes: GLYMA.08G157700 or GLYMA.08G311200 or GLYMA.02G288500 or GLYMA.18G104400 or GLYMA.14G026400 or GLYMA.15G268500

1525. MALSYN-RXN
   H2O + acetyl-CoA + Glyoxalate => H+ + CoA + L-Malate  (peroxisome)
   Genes: GLYMA.17G128100 or GLYMA.05G045900 or GLYMA.17G128000

1526. MALATE-DEH-RXN
   NAD+ + L-Malate <=> NADH + H+ + Oxaloacetate  (peroxisome)
   Genes: GLYMA.05G026300 or GLYMA.07G113600 or GLYMA.12G159300 or GLYMA.06G231500 or GLYMA.11G043900 or GLYMA.13G104800 or GLYMA.07G185400 or GLYMA.02G005500 or GLYMA.08G063800 or GLYMA.10G006500 or GLYMA.17G100600 or GLYMA.01G197700 or GLYMA.01G197700 or GLYMA.17G100600 or GLYMA.10G006500 or GLYMA.08G063800 or GLYMA.02G005500 or GLYMA.07G185400 or GLYMA.13G104800 or GLYMA.11G043900 or GLYMA.06G231500 or GLYMA.12G159300 or GLYMA.07G113600 or GLYMA.05G026300

1527. ASPAMINOTRANS-RXN
   2-KETOGLUTARATE_x + L-ASPARTATE_x <=> L-Glutamate + Oxaloacetate  (peroxisome)
   Genes: GLYMA.08G138800 or GLYMA.11G238300 or GLYMA.11G238200 or GLYMA.05G181000 or GLYMA.18G019100 or GLYMA.18G177700 or GLYMA.06G082400 or GLYMA.03G037700 or GLYMA.17G216000 or GLYMA.04G080700 or GLYMA.14G111800 or GLYMA.01G131100 or GLYMA.06G275700 or GLYMA.16G203600 or GLYMA.09G152700 or GLYMA.12G129700

1528. GPT
   2-KETOGLUTARATE_x + L-alanine <=> pyruvate + L-Glutamate  (peroxisome)
   Genes: GLYMA.02G038100 or GLYMA.01G026700 or GLYMA.16G013900 or GLYMA.07G045900 or GLYMA.01G027400 or GLYMA.02G037600

1529. GLYCINE-AMINOTRANSFERASE-RXN
   2-KETOGLUTARATE_x + Glycine <=> Glyoxalate + L-Glutamate  (peroxisome)
   Genes: GLYMA.02G038100 or GLYMA.01G026700 or GLYMA.10G122900 or GLYMA.08G302600 or GLYMA.18G116900

1530. ALANINE--GLYOXYLATE-AMINOTRANSFERASE-RXN
   L-alanine + Glyoxalate <=> pyruvate + Glycine  (peroxisome)
   Genes: GLYMA.02G038100 or GLYMA.01G026700 or GLYMA.10G122900 or GLYMA.11G235900 or GLYMA.09G278300 or GLYMA.18G210500 or GLYMA.08G140200 or GLYMA.08G302600 or GLYMA.11G236200 or GLYMA.05G182600 or GLYMA.03G040600 or GLYMA.18G116900 or GLYMA.18G021000 or GLYMA.01G129400

1531. SERINE-GLYOXYLATE-AMINOTRANSFERASE-RXN
   Glyoxalate + L-Serine <=> Glycine + hydroxypyruvate  (peroxisome)
   Genes: GLYMA.10G122900 or GLYMA.08G302600 or GLYMA.18G116900

1532. HYDROXYPYRUVATE-REDUCTASE-RXN
   NADH + H+ + hydroxypyruvate => NAD+ + Glycerate  (peroxisome)
   Genes: GLYMA.07G081800 or GLYMA.04G110700 or GLYMA.07G082100 or GLYMA.03G020000 or GLYMA.03G019900 or GLYMA.07G082000 or GLYMA.10G281400 or GLYMA.08G205000 or GLYMA.20G107800 or GLYMA.07G081900 or GLYMA.07G019900 or GLYMA.18G237800 or GLYMA.09G255200

1533. citrate dehydratase
   citrate <=> H2O + cis-aconitate  (cytosol)
   Genes: GLYMA.03G135100 or GLYMA.20G036700 or GLYMA.19G065100 or GLYMA.01G216100 or GLYMA.01G162800 or GLYMA.14G105300 or GLYMA.12G098900 or GLYMA.12G171900 or GLYMA.13G308700 or GLYMA.11G165500 or GLYMA.06G305700 or GLYMA.12G193800 or GLYMA.01G053900 or GLYMA.11G080600

1534. cis-aconitate hydratase
   H2O + cis-aconitate => D-threo-isocitrate  (cytosol)
   Genes: GLYMA.12G098900 or GLYMA.12G193800 or GLYMA.06G305700 or GLYMA.11G080600 or GLYMA.01G162800 or GLYMA.13G308700 or GLYMA.03G135100 or GLYMA.20G036700 or GLYMA.19G065100 or GLYMA.01G216100 or GLYMA.14G105300 or GLYMA.12G171900 or GLYMA.11G165500 or GLYMA.01G053900

1535. isocitrate dehydrogenase (NADP+)
   NADP+ + D-threo-isocitrate => H+ + NADPH + oxalosuccinate  (cytosol)
   Genes: GLYMA.02G241200 or GLYMA.08G160500 or GLYMA.05G005300 or GLYMA.15G266700 or GLYMA.19G005100 or GLYMA.14G211000

1536. oxalosuccinate decarboxylase
   H+ + oxalosuccinate => CO2 + 2-oxoglutarate  (cytosol)
   Genes: GLYMA.02G241200 or GLYMA.08G160500 or GLYMA.05G005300 or GLYMA.15G266700 or GLYMA.19G005100 or GLYMA.14G211000

1537. THYMINE-DIOXYGENASE-RXN
   oxygen + 2-oxoglutarate + thymine => CO2 + succinate + 5-hydroxymethyluracil  (cytosol)
   Genes: GLYMA.12G006900 or GLYMA.08G339800

1538. ADENYL-KIN-RXN
   ATP + AMP => 2 ADP  (cytosol)
   Genes: GLYMA.01G111700 or GLYMA.09G096800 or GLYMA.13G136000 or GLYMA.16G059400 or GLYMA.10G187200 or GLYMA.16G158000 or GLYMA.03G176800 or GLYMA.02G076000 or GLYMA.10G048200 or GLYMA.19G177500 or GLYMA.15G203100 or GLYMA.05G046100 or GLYMA.06G171800 or GLYMA.09G234300 or GLYMA.16G135800 or GLYMA.05G046300 or GLYMA.19G088000 or GLYMA.02G164900 or GLYMA.20G203300 or GLYMA.17G128300

1539. ADENYL-KIN-RXN
   AMP + ATP => 2 ADP  (mitochondrion)
   Genes: GLYMA.01G111700 or GLYMA.09G096800 or GLYMA.13G136000 or GLYMA.16G059400 or GLYMA.10G187200 or GLYMA.16G158000 or GLYMA.03G176800 or GLYMA.02G076000 or GLYMA.10G048200 or GLYMA.19G177500 or GLYMA.15G203100 or GLYMA.05G046100 or GLYMA.06G171800 or GLYMA.09G234300 or GLYMA.16G135800 or GLYMA.05G046300 or GLYMA.19G088000 or GLYMA.02G164900 or GLYMA.20G203300 or GLYMA.17G128300

1540. ADENYL-KIN-RXN
   AMP + ATP => 2 ADP  (plastid)
   Genes: GLYMA.01G111700 or GLYMA.09G096800 or GLYMA.13G136000 or GLYMA.16G059400 or GLYMA.10G187200 or GLYMA.16G158000 or GLYMA.03G176800 or GLYMA.02G076000 or GLYMA.10G048200 or GLYMA.19G177500 or GLYMA.15G203100 or GLYMA.05G046100 or GLYMA.06G171800 or GLYMA.09G234300 or GLYMA.16G135800 or GLYMA.05G046300 or GLYMA.19G088000 or GLYMA.02G164900 or GLYMA.20G203300 or GLYMA.17G128300

1541. ADP-DEAMINASE-RXN
   H+ + H2O + ADP => ammonium + IDP  (cytosol)
   Genes: GLYMA.01G119500 or GLYMA.03G055900 or GLYMA.13G071100 or GLYMA.18G127300 or GLYMA.13G071000 or GLYMA.12G142700 or GLYMA.08G295700

1542. RXN-14120
   ATP + IDP => ADP + ITP  (cytosol)

1543. RXN0-6382
   H2O + ITP => H+ + diphosphate + IMP  (cytosol)

1544. HYPOXANPRIBOSYLTRAN-RXN
   diphosphate + IMP => 5-phospho-alpha;-D-ribose 1-diphosphate + hypoxanthine  (cytosol)
   Genes: GLYMA.10G220400 or GLYMA.20G171100

1545. NICOTINATEPRIBOSYLTRANS-RXN
   H2O + ATP + 5-phospho-alpha;-D-ribose 1-diphosphate + nicotinate => phosphate + diphosphate + ADP + Nicotinate ribonucleotide  (cytosol)
   Genes: GLYMA.04G168100 or GLYMA.11G054700 or GLYMA.17G172500 or GLYMA.01G187500 or GLYMA.05G094000

1546. NICONUCADENYLYLTRAN-RXN
   H+ + ATP + Nicotinate ribonucleotide => diphosphate + nicotinate adenine dinucleotide  (cytosol)
   Genes: GLYMA.02G300600 or GLYMA.19G097900 or GLYMA.17G150300 or GLYMA.14G013400 or GLYMA.02G300700

1547. NAD-SYNTH-NH3-RXN
   ATP + ammonium + nicotinate adenine dinucleotide => NAD + H+ + diphosphate + AMP  (cytosol)

1548. RXN-8444
   H2O + Nicotinate ribonucleotide => H+ + nicotinate + D-ribofuranose 5-phosphate  (cytosol)

1549. RXN-8442
   H+ + nicotinate + D-ribulose 1-phosphate => phosphate + beta;-D-ribosylnicotinate  (cytosol)

1550. RXN-8443
   ATP + beta;-D-ribosylnicotinate => H+ + ADP + Nicotinate ribonucleotide  (cytosol)

1551. IMP-DEHYDROG-RXN
   NAD + H2O + IMP => H+ + NADH + XMP  (cytosol)
   Genes: GLYMA.08G164100 or GLYMA.15G263100

1552. GMP-SYN-NH3-RXN
   ATP + ammonium + XMP => 2 H+ + diphosphate + GMP + AMP  (cytosol)

1553. XMP-5'-nucleotidase
   H2O + XMP => phosphate + xanthosine  (cytosol)
   Genes: GLYMA.17G250700 or GLYMA.06G031900

1554. IMP 5'-nucleotidase
   H2O + IMP => phosphate + inosine  (cytosol)
   Genes: GLYMA.17G250700 or GLYMA.06G031900

1555. ALDOSE-6-PHOSPHATE-REDUCTASE-NADPH-RXN
   NADP+ + D-sorbitol 6-phosphate => H+ + NADPH + beta;-D-glucose 6-phosphate  (cytosol)
   Genes: GLYMA.11G110200

1556. ALLANTOINASE-RXN
   H2O + S-ALLANTOIN_c => H+ + allantoate  (cytosol)
   Genes: GLYMA.15G073000 or GLYMA.13G240500 or GLYMA.15G072900 or GLYMA.13G240600

1557. ALLANTOATE-DEIMINASE-RXN
   2 H+ + H2O + allantoate => CO2 + ammonium + S-ureidoglycine  (cytosol)
   Genes: GLYMA.09G050800 or GLYMA.15G156900

1558. URUR-RXN
   H2O + S-ureidoglycine => ammonium + S-ureidoglycolate  (cytosol)
   Genes: GLYMA.17G148400 or GLYMA.05G066500

1559. UREIDOGLYCOLATE-HYDROLASE-RXN
   2 H+ + H2O + S-ureidoglycolate => CO2 + 2 ammonium + Glyoxalate  (cytosol)
   Genes: GLYMA.10G184900 or GLYMA.14G120400 or GLYMA.20G205500

1560. ALLANTOICASE-RXN
   H2O + allantoate => urea + S-ureidoglycolate  (cytosol)

1561. alpha;-galactosidase
   H2O + melibiose => beta;-D-glucose + alpha;-D-galactose  (cytosol)

1562. AMP-DEAMINASE-RXN
   H+ + H2O + AMP => ammonium + IMP  (cytosol)
   Genes: GLYMA.12G142700 or GLYMA.18G127300 or GLYMA.01G119500 or GLYMA.13G071100 or GLYMA.03G055900 or GLYMA.08G295700 or GLYMA.13G071000

1563. AMP-5'-nucleotidase
   H2O + AMP => phosphate + adenosine  (cytosol)

1564. AMP_biomass
   diphosphate => ATP + RNA-processing-cost_c  (cytosol) Closed in the default model.

1565. APYRASE-RXN
   2 H2O + ATP => 2 H+ + 2 phosphate + AMP  (cytosol)
   Genes: GLYMA.02G107700 or GLYMA.01G154700 or GLYMA.01G047100 or GLYMA.11G089700 or GLYMA.16G043500 or GLYMA.16G043300 or GLYMA.16G043400

1566. ARGINASE-RXN
   H2O + L-arginine => L-ornithine + Urea  (mitochondrion)
   Genes: GLYMA.01G139300 or GLYMA.01G140200 or GLYMA.03G028000 or GLYMA.17G131300

1567. ORNCARBAMTRANSFER-RXN
   L-ornithine + carbamoyl-phosphate <=> H+ + L-citrulline + phosphate  (mitochondrion)
   Genes: GLYMA.06G030600 or GLYMA.04G030500 or GLYMA.08G206400

1568. Ornithine--oxo-glutarate aminotransferase
   2-oxoglutarate + L-ornithine <=> L-glutamate + L-glutamate-5-semialdehyde  (mitochondrion)

1569. GPT
   2-oxoglutarate + L-alanine <=> L-glutamate + pyruvate  (mitochondrion)
   Genes: GLYMA.02G038100 or GLYMA.01G026700 or GLYMA.16G013900 or GLYMA.07G045900 or GLYMA.01G027400 or GLYMA.02G037600

1570. ASPAMINOTRANS-RXN
   2-oxoglutarate + L-aspartate <=> Oxaloacetate + L-glutamate  (mitochondrion)
   Genes: GLYMA.08G138800 or GLYMA.11G238300 or GLYMA.11G238200 or GLYMA.05G181000 or GLYMA.18G019100 or GLYMA.18G177700 or GLYMA.06G082400 or GLYMA.03G037700 or GLYMA.17G216000 or GLYMA.04G080700 or GLYMA.14G111800 or GLYMA.01G131100 or GLYMA.06G275700 or GLYMA.16G203600 or GLYMA.09G152700 or GLYMA.12G129700

1571. Isoleucine transaminase
   2-oxoglutarate + L-Isoleucine <=> (S)-3-methyl-2-oxopentanoate + L-glutamate  (mitochondrion)
   Genes: GLYMA.10G156700 or GLYMA.03G240100

1572. (S)-3-methyl-2-oxopentanoate dehydrogenase (acylating)
   NAD+ + CoA + (S)-3-methyl-2-oxopentanoate => NADH + CO2 + 2-methylbutanoyl-CoA  (mitochondrion)
   Genes: GLYMA.07G246000 or GLYMA.06G120300 or GLYMA.04G243000 or GLYMA.04G212100 or GLYMA.18G148300 or GLYMA.17G028000

1573. 2-MEBUCOA-ETF-RXN
   H+ + an oxidized electron-transfer flavoprotein + 2-methylbutanoyl-CoA => a reduced electron-transfer flavoprotein + (E)-2-methylcrotonoyl-CoA  (mitochondrion)

1574. Tiglyl-CoA hydratase
   (E)-2-methylcrotonoyl-CoA + H2O => 2-methyl-3-hydroxybutyryl-CoA  (mitochondrion)

1575. 1.1.1.178-RXN
   2-methyl-3-hydroxybutyryl-CoA + NAD+ => H+ + NADH + 2-methylacetoacetyl-CoA  (mitochondrion)

1576. 2-methylacetoacetyl-CoA thiolase
   2-methylacetoacetyl-CoA + CoA => propanoyl-CoA + acetyl-CoA  (mitochondrion)

1577. ACETYL-COA-ACETYLTRANSFER-RXN
   2 acetyl-CoA <=> CoA + ACETOACETYL-COA_m  (mitochondrion)
   Genes: GLYMA.02G308500 or GLYMA.14G004600 or GLYMA.07G268500 or GLYMA.17G005300

1578. ACTCOA_m
   3-KETOBUTYRATE_m + acetyl-CoA <=> ACETOACETYL-COA_m + acetate  (mitochondrion)

1579. CITSYN-RXN
   Oxaloacetate + H2O + acetyl-CoA => H+ + CoA + citrate  (mitochondrion)
   Genes: GLYMA.08G157700 or GLYMA.08G311200 or GLYMA.02G288500 or GLYMA.18G104400 or GLYMA.14G026400 or GLYMA.15G268500

1580. citrate dehydratase
   citrate <=> cis-aconitate + H2O  (mitochondrion)
   Genes: GLYMA.03G135100 or GLYMA.20G036700 or GLYMA.19G065100 or GLYMA.01G216100 or GLYMA.01G162800 or GLYMA.14G105300 or GLYMA.12G098900 or GLYMA.12G171900 or GLYMA.13G308700 or GLYMA.11G165500 or GLYMA.06G305700 or GLYMA.12G193800 or GLYMA.01G053900 or GLYMA.11G080600

1581. cis-aconitate hydratase
   cis-aconitate + H2O => D-threo-isocitrate  (mitochondrion)
   Genes: GLYMA.12G098900 or GLYMA.12G193800 or GLYMA.06G305700 or GLYMA.11G080600 or GLYMA.01G162800 or GLYMA.13G308700 or GLYMA.03G135100 or GLYMA.20G036700 or GLYMA.19G065100 or GLYMA.01G216100 or GLYMA.14G105300 or GLYMA.12G171900 or GLYMA.11G165500 or GLYMA.01G053900

1582. ISOCITDEH-RXN
   D-threo-isocitrate + NADP <=> CO2 + 2-oxoglutarate + NADPH  (mitochondrion)
   Genes: GLYMA.02G241200 or GLYMA.08G160500 or GLYMA.05G005300 or GLYMA.15G266700 or GLYMA.19G005100 or GLYMA.14G211000

1583. 2-oxoglutarate dehydrogenase complex
   NAD+ + CoA + 2-oxoglutarate => NADH + CO2 + succinyl-CoA  (mitochondrion)

1584. SUCCCOASYN-RXN
   CoA + succinate + ATP <=> succinyl-CoA + ADP + phosphate  (mitochondrion)
   Genes: GLYMA.13G125400 or GLYMA.10G039000 or GLYMA.09G164900 or GLYMA.16G213200 or GLYMA.18G157500 or GLYMA.04G142900

1585. 2OXOGLUTDECARB_RXN_m
   2 H+ + 2-oxoglutarate + 2-oxoglutarate-dehydrogenase-E2-protein-N6-lipoyl-L-lysine_m => CO2 + 2-oxoglutarate-dehydrogenase-E2-protein-N6-S-succinyldihydrolipoyl-L-lysine_m  (mitochondrion)
   Genes: GLYMA.20G099200 or GLYMA.10G290100 or GLYMA.18G287400 or GLYMA.02G094300

1586. RXN0_1147_m
   2-oxoglutarate-dehydrogenase-E2-protein-N6-S-succinyldihydrolipoyl-L-lysine_m + CoA => H+ + succinyl-CoA + 2-oxoglutarate-dehydrogenase-E2-protein-N6-dihydrolipoyl-L-lysine_m  (mitochondrion)
   Genes: GLYMA.02G292500 or GLYMA.14G022100

1587. RXN_7716_m
   NAD+ + 2-oxoglutarate-dehydrogenase-E2-protein-N6-dihydrolipoyl-L-lysine_m => H+ + NADH + 2-oxoglutarate-dehydrogenase-E2-protein-N6-lipoyl-L-lysine_m  (mitochondrion)

1588. BRANCHED-CHAINAMINOTRANSFERLEU-RXN
   2-oxoglutarate + L-Leucine <=> 4-methyl-2-oxopentanoate + L-glutamate  (mitochondrion)
   Genes: GLYMA.01G196300 or GLYMA.08G063300 or GLYMA.07G186100 or GLYMA.08G063200 or GLYMA.11G045300 or GLYMA.08G063000 or GLYMA.04G049200 or GLYMA.07G186000 or GLYMA.06G050100 or GLYMA.01G027400 or GLYMA.02G037600 or GLYMA.07G168700 or GLYMA.10G156700 or GLYMA.03G240100

1589. 4-methyl-2-oxopentanoate dehydrogenase (acylating)
   NAD+ + CoA + 4-methyl-2-oxopentanoate => NADH + CO2 + isovaleryl-CoA  (mitochondrion)
   Genes: GLYMA.07G246000 or GLYMA.06G120300 or GLYMA.04G243000 or GLYMA.04G212100 or GLYMA.18G148300 or GLYMA.17G028000

1590. RXN0_2301_m
   H+ + an oxidized electron-transfer flavoprotein + isovaleryl-CoA => a reduced electron-transfer flavoprotein + 3-methylcrotonyl-CoA  (mitochondrion)
   Genes: GLYMA.U019900 or GLYMA.12G071100

1591. METHYLCROTONYL-COA-CARBOXYLASE-RXN
   ATP + hydrogen carbonate + 3-methylcrotonyl-CoA => H+ + ADP + phosphate + 3-methylglutaconyl-CoA  (mitochondrion)
   Genes: GLYMA.02G131500 or GLYMA.02G145300 or GLYMA.10G028700 or GLYMA.07G213500

1592. METHYLGLUTACONYL-COA-HYDRATASE-RXN
   H2O + 3-methylglutaconyl-CoA => (S)-3-hydroxy-3-methylglutaryl-CoA  (mitochondrion)
   Genes: GLYMA.05G063900 or GLYMA.17G145600

1593. HYDROXYMETHYLGLUTARYL-COA-LYASE-RXN
   (S)-3-hydroxy-3-methylglutaryl-CoA => 3-KETOBUTYRATE_m + acetyl-CoA  (mitochondrion)
   Genes: GLYMA.20G043000 or GLYMA.02G277900 or GLYMA.14G036600 or GLYMA.19G128600 or GLYMA.07G235400

1594. SERINE-O-ACETTRAN-RXN
   acetyl-CoA + L-Serine => CoA + O-acetyl-L-serine  (mitochondrion)
   Genes: GLYMA.02G299100 or GLYMA.02G042000 or GLYMA.16G027700 or GLYMA.16G118800 or GLYMA.17G208800 or GLYMA.11G084100 or GLYMA.18G188200 or GLYMA.07G058800 or GLYMA.01G160000 or GLYMA.18G080000 or GLYMA.14G014700 or GLYMA.08G327400

1595. ACSERLY-RXN
   O-acetyl-L-serine + H2S => H+ + acetate + L-Cysteine  (mitochondrion)
   Genes: GLYMA.19G242300 or GLYMA.03G244800 or GLYMA.20G229000 or GLYMA.08G164600 or GLYMA.10G247900 or GLYMA.01G237900 or GLYMA.11G005800 or GLYMA.07G206800 or GLYMA.20G148100 or GLYMA.03G006700 or GLYMA.15G262500 or GLYMA.20G228900 or GLYMA.02G138400 or GLYMA.10G159700 or GLYMA.19G119200 or GLYMA.10G159800 or GLYMA.18G234600 or GLYMA.09G258000 or GLYMA.01G051100

1596. 1_5_5_1_RXN_m
   an ubiquinone + a reduced electron-transfer flavoprotein => H+ + an ubiquinol + an oxidized electron-transfer flavoprotein  (mitochondrion)
   Genes: GLYMA.20G093500 or GLYMA.15G029200

1597. MEPROPCOA-ETF-RXN
   H+ + isobutanoyl-CoA + an oxidized electron-transfer flavoprotein => a reduced electron-transfer flavoprotein + methylacrylyl-CoA  (mitochondrion)

1598. Methylacrylyl-CoA hydratase
   H2O + methylacrylyl-CoA => (S)-3-hydroxy-isobutanoyl-CoA  (mitochondrion)

1599. 3-hydroxyisobutyryl-CoA hydrolase
   (S)-3-hydroxy-isobutanoyl-CoA + H2O => H+ + CoA + (S)-3-hydroxy-isobutanoate  (mitochondrion)
   Genes: GLYMA.16G209300 or GLYMA.03G117300 or GLYMA.18G109900 or GLYMA.08G307800 or GLYMA.14G102600 or GLYMA.17G222800 or GLYMA.16G080900

1600. 3-HYDROXYISOBUTYRATE-DEHYDROGENASE-RXN
   NAD+ + (S)-3-hydroxy-isobutanoate => H+ + NADH + (S)-methylmalonate-semialdehyde  (mitochondrion)
   Genes: GLYMA.15G131200 or GLYMA.09G025100

1601. RXN-11213
   NAD+ + CoA + (S)-methylmalonate-semialdehyde + H2O => H+ + NADH + propanoyl-CoA + hydrogen carbonate  (mitochondrion)

1602. RXN0-5224
   H+ + hydrogen carbonate <=> CO2 + H2O  (mitochondrion)

1603. PROLINE-DEHYDROGENASE
   an oxidized electron-transfer flavoprotein + L-proline => a reduced electron-transfer flavoprotein + (S)-1-pyrroline-5-carboxylate  (mitochondrion)

1604. RXN-7183
   2 H2O + NADP + (S)-1-pyrroline-5-carboxylate => H+ + L-glutamate + NADPH  (mitochondrion)
   Genes: GLYMA.05G029100 or GLYMA.20G086900 or GLYMA.17G097800 or GLYMA.17G097700 or GLYMA.05G029200

1605. Valine transaminase
   2-oxoglutarate + L-Valine <=> 3-methyl-2-oxobutanoate + L-glutamate  (mitochondrion)
   Genes: GLYMA.10G156700 or GLYMA.03G240100

1606. 1.2.1.25-RXN
   NAD+ + CoA + 3-methyl-2-oxobutanoate => NADH + CO2 + isobutanoyl-CoA  (mitochondrion)
   Genes: GLYMA.07G246000 or GLYMA.06G120300 or GLYMA.04G243000 or GLYMA.04G212100 or GLYMA.18G148300 or GLYMA.17G028000

1607. isobutyryl-CoA dehydrogenase
   H+ + isobutanoyl-CoA + FAD => FADH2 + methylacrylyl-CoA  (mitochondrion)

1608. DIHYDROFOLATESYNTH-RXN
   ATP + L-glutamate + 7,8-dihydropteroate => H+ + ADP + 7,8-dihydrofolate monoglutamate + phosphate  (mitochondrion)
   Genes: GLYMA.10G065800 or GLYMA.14G160900

1609. DIHYDROFOLATEREDUCT-RXN
   H+ + 7,8-dihydrofolate monoglutamate + NADPH => NADP + Tetrahydrofolate  (mitochondrion)
   Genes: G-7081 [G_7081] or GLYMA.02G211600 or GLYMA.03G004300 or GLYMA.19G121600 or GLYMA.04G010800 or GLYMA.06G010600 or GLYMA.12G041000 or GLYMA.11G115200 or G-7081 [G_7081]

1610. GCVMULTI_RXN_m
   NAD+ + Tetrahydrofolate + Glycine => NADH + CO2 + ammonium + METHYLENE-THF_m  (mitochondrion)
   Genes: GLYMA.05G168900 or GLYMA.07G262100 or GLYMA.09G004700 or GLYMA.14G094700 or GLYMA.15G109300 or GLYMA.17G012000 or GLYMA.17G226902 or GLYMA.17G228800

1611. THYMIDYLATESYN_RXN_m
   dUMP + METHYLENE-THF_m => 7,8-dihydrofolate monoglutamate + dTMP  (mitochondrion)
   Genes: GLYMA.12G041000 or GLYMA.06G010600 or GLYMA.11G115200 or GLYMA.04G010800 or G-7081 [G_7081]

1612. GLYOHMETRANS_RXN_m
   Tetrahydrofolate + L-Serine <=> H2O + Glycine + METHYLENE-THF_m  (mitochondrion)
   Genes: GLYMA.02G217100 or GLYMA.04G254300 or GLYMA.05G152100 or GLYMA.06G107800 or GLYMA.08G108900 or GLYMA.08G187800 or GLYMA.08G274400 or GLYMA.09G202000 or GLYMA.12G170300 or GLYMA.13G084900 or GLYMA.13G222300 or GLYMA.14G184500 or GLYMA.15G089900 or GLYMA.15G090000 or GLYMA.18G150000

1613. GLUTAMATE-DEHYDROGENASE-RXN
   NAD+ + H2O + L-glutamate => H+ + NADH + 2-oxoglutarate + ammonium  (mitochondrion)
   Genes: GLYMA.U016800 or GLYMA.16G041200 or GLYMA.16G153400 or GLYMA.05G066200 or GLYMA.02G072200 or GLYMA.19G111000 or GLYMA.17G148000 or GLYMA.01G204600

1614. GABATRANSAM-RXN
   2-oxoglutarate + 4-AMINO-BUTYRATE_m => L-glutamate + succinate semialdehyde  (mitochondrion)
   Genes: GLYMA.11G096200 or GLYMA.12G022300 or GLYMA.03G057900

1615. GLUTAMINESYN-RXN
   ATP + L-glutamate + ammonium => H+ + ADP + phosphate + L-glutamine  (mitochondrion)
   Genes: GLYMA.12G109200 or GLYMA.10G060200 or GLYMA.15G102000 or GLYMA.09G173200 or GLYMA.13G210800 or GLYMA.07G104500 or GLYMA.02G244000 or GLYMA.02G127500 or GLYMA.15G186600 or GLYMA.18G041100 or GLYMA.14G213300 or GLYMA.14G213200 or GLYMA.11G215500 or GLYMA.02G243900

1616. succinate semialdehyde dehydrogenase
   NAD+ + H2O + succinate semialdehyde => 2 H+ + NADH + succinate  (mitochondrion)
   Genes: GLYMA.14G019500 or GLYMA.15G263500 or GLYMA.16G028700 or GLYMA.03G052700 or GLYMA.08G163700 or GLYMA.07G059800

1617. SUCCINATE-DEHYDROGENASE-UBIQUINONE-RXN
   an ubiquinone + succinate => an ubiquinol + fumarate  (mitochondrion)
   Genes: GLYMA.16G026500 or GLYMA.04G178200 or GLYMA.07G057500 or GLYMA.04G178000 or GLYMA.17G243600 or GLYMA.16G066200 or GLYMA.20G018300 or GLYMA.06G305600 or GLYMA.12G099000 or GLYMA.14G081700 or GLYMA.11G067800 or GLYMA.06G185100 or GLYMA.01G175600 or GLYMA.02G057400 or GLYMA.04G179700

1618. FUMHYDR-RXN
   H2O + fumarate => (S)-malate  (mitochondrion)
   Genes: GLYMA.11G155200 or GLYMA.02G015800 or GLYMA.10G016200 or GLYMA.02G015700

1619. MALATE-DEH-RXN
   NAD+ + (S)-malate <=> H+ + NADH + Oxaloacetate  (mitochondrion)
   Genes: GLYMA.05G026300 or GLYMA.07G113600 or GLYMA.12G159300 or GLYMA.06G231500 or GLYMA.11G043900 or GLYMA.13G104800 or GLYMA.07G185400 or GLYMA.02G005500 or GLYMA.08G063800 or GLYMA.10G006500 or GLYMA.17G100600 or GLYMA.01G197700 or GLYMA.01G197700 or GLYMA.17G100600 or GLYMA.10G006500 or GLYMA.08G063800 or GLYMA.02G005500 or GLYMA.07G185400 or GLYMA.13G104800 or GLYMA.11G043900 or GLYMA.06G231500 or GLYMA.12G159300 or GLYMA.07G113600 or GLYMA.05G026300

1620. MALIC_NAD_RXN_m
   NAD+ + (S)-malate => NADH + CO2[m] + pyruvate  (mitochondrion)

1621. 1.10.2.2-RXN
   2 H+ + 2 an oxidized c-type cytochrome + an ubiquinol => 4 Pumped-PROTON_m + an ubiquinone + 2 a reduced c-type cytochrome  (mitochondrion)
   Genes: GLYMA.02G066400 or GLYMA.16G087200 or GLYMA.08G346200 or GLYMA.05G092000 or GLYMA.07G122200 or GLYMA.18G156500 or GLYMA.15G114600

1622. CYTOCHROME-C-OXIDASE-RXN
   8 H+ + 4 a reduced c-type cytochrome + OXYGEN-MOLECULE_m => 4 Pumped-PROTON_m + 4 an oxidized c-type cytochrome + 2 H2O  (mitochondrion)
   Genes: GLYMA.05G110100 or GLYMA.02G208900 or GLYMA.17G069400 or GLYMA.13G090900 or GLYMA.17G157000 or GLYMA.14G177100 or GLYMA.11G040300 or GLYMA.15G010900 or GLYMA.08G209700 or GLYMA.07G032800 or GLYMA.04G162500 or GLYMA.03G094400 or GLYMA.09G040100 or GLYMA.15G145300 or GLYMA.12G155300 or GLYMA.13G362900

1623. L-galactonolactone dehydrogenase
   2 an oxidized c-type cytochrome + L-galactono-1,4-lactone => 3 H+ + 2 a reduced c-type cytochrome + L-ascorbate  (mitochondrion)
   Genes: GLYMA.02G166300 or GLYMA.10G104100

1624. Ascorbic acid peroxidase
   H+ + L-ascorbate + hydrogen peroxide => L-dehydro-ascorbate + 2 H2O  (mitochondrion)
   Genes: GLYMA.U021900 or GLYMA.12G073100

1625. 1.8.5.1-RXN
   2 glutathione + L-dehydro-ascorbate => H+ + glutathione disulfide + L-ascorbate  (mitochondrion)
   Genes: GLYMA.18G040100 or GLYMA.11G216400 or GLYMA.20G240300 or GLYMA.14G096700 or GLYMA.09G280900 or GLYMA.06G052600 or GLYMA.15G010700 or GLYMA.04G051900 or GLYMA.02G263800 or GLYMA.08G209900 or GLYMA.17G227700 or GLYMA.14G057300 or GLYMA.13G363100 or GLYMA.07G032600 or GLYMA.03G056300 or GLYMA.10G291100

1626. L-ascorbate peroxidase
   2 H+ + 2 L-ascorbate + hydrogen peroxide => 2 H2O + 2 monodehydroascorbate radical  (mitochondrion)
   Genes: GLYMA.02G209000 or GLYMA.19G103900 or GLYMA.15G180400 or GLYMA.01G162400 or GLYMA.14G177200 or GLYMA.12G073100 or GLYMA.12G032300 or GLYMA.10G072600 or GLYMA.04G248300 or GLYMA.01G164600 or GLYMA.11G107200 or GLYMA.01G164700 or GLYMA.06G114400 or GLYMA.11G078400 or GLYMA.19G051400 or GLYMA.U021900 or GLYMA.11G080900 or GLYMA.06G068200

1627. monodehydroascorbate reductase (NADPH)
   NADPH + 2 monodehydroascorbate radical => H+ + 2 L-ascorbate + NADP  (mitochondrion)
   Genes: GLYMA.10G067500 or GLYMA.11G209100

1628. L-ascorbate peroxidase
   2 monodehydroascorbate radical => H+ + L-ascorbate + L-dehydro-ascorbate  (mitochondrion)

1629. GLUTATHIONE-REDUCT-NADPH-RXN
   H+ + glutathione disulfide + NADPH => 2 glutathione + NADP  (mitochondrion)
   Genes: GLYMA.07G250600 or GLYMA.05G163500 or GLYMA.16G155700 or GLYMA.10G032100 or GLYMA.02G142000 or GLYMA.02G074200 or GLYMA.02G141800

1630. H+_Ppiase
   H+ + H2O + diphosphate <=> 2 Pumped-PROTON_m + 2 phosphate  (mitochondrion)

1631. Mitochondrial ATP Synthase
   10 Pumped-PROTON_m + 3 ADP + 3 phosphate => 7 H+ + 3 H2O + 3 ATP  (mitochondrion)

1632. UCP_mc
   Pumped-PROTON_m => H+  (mitochondrion)

1633. FAD
   an ubiquinone + FADH2 => H+ + an ubiquinol + FAD  (mitochondrion)

1634. NADH-DEHYDROG-A-RXN
   5 H+ + NADH + an ubiquinone => NAD+ + 4 Pumped-PROTON_m + an ubiquinol  (mitochondrion)
   Genes: GLYMA.13G196600 or GLYMA.11G152400 or GLYMA.04G140400 or GLYMA.13G196500 or GLYMA.02G166300 or GLYMA.10G104100 or GLYMA.19G081000 or GLYMA.12G090500 or GLYMA.20G110900 or GLYMA.18G262700 or GLYMA.10G277900 or GLYMA.14G132200 or GLYMA.05G147300 or GLYMA.01G101600 or GLYMA.18G100900 or GLYMA.19G083500 or GLYMA.05G094500 or GLYMA.11G182300 or GLYMA.01G136800 or GLYMA.10G068800 or GLYMA.11G146100 or GLYMA.08G104300 or GLYMA.13G068600 or GLYMA.09G011900 or GLYMA.18G146300 or GLYMA.18G155600 or GLYMA.11G070900 or GLYMA.15G071900 or GLYMA.20G108500 or GLYMA.02G174400 or GLYMA.09G091000 or GLYMA.01G228400 or GLYMA.15G231900 or GLYMA.14G093300 or GLYMA.U008600 or GLYMA.05G134900 or GLYMA.05G106100 or GLYMA.15G187800 or GLYMA.U041500 or GLYMA.10G098500 or GLYMA.15G187600 or GLYMA.14G093400 or GLYMA.15G116500 or GLYMA.U041400 or GLYMA.13G193600 or GLYMA.10G005500 or GLYMA.17G160400 or GLYMA.11G011200 or GLYMA.10G128100 or GLYMA.13G367000 or GLYMA.05G139800 or GLYMA.18G217700 or GLYMA.18G041700 or GLYMA.11G235100 or GLYMA.08G301000 or GLYMA.03G214500 or GLYMA.02G003300 or GLYMA.04G030800 or GLYMA.09G271600 or GLYMA.13G241500 or GLYMA.18G155500 or GLYMA.10G093900 or GLYMA.11G214800 or GLYMA.04G050600 or GLYMA.17G186100 or GLYMA.01G136900 or GLYMA.07G130200 or GLYMA.15G188000 or GLYMA.05G236100 or GLYMA.09G129000 or GLYMA.06G051400 or GLYMA.13G127400 or GLYMA.04G030700 or GLYMA.08G090100 or GLYMA.20G079400 or GLYMA.06G030700 or GLYMA.U040900 or GLYMA.17G185800 or GLYMA.05G204300 or GLYMA.01G172300 or GLYMA.08G011600 or GLYMA.14G103300 or GLYMA.19G211200 or GLYMA.15G006400

1635. RXN0-5330
   H+ + NADH + an ubiquinone => NAD+ + an ubiquinol  (mitochondrion)
   Genes: GLYMA.02G227700 or GLYMA.11G173700 or GLYMA.13G246600 or GLYMA.12G107000 or GLYMA.08G058000 or GLYMA.06G298300 or GLYMA.15G067300 or GLYMA.12G201300 or GLYMA.07G189900 or GLYMA.07G191200 or GLYMA.12G106900 or GLYMA.18G061700 or GLYMA.08G059300 or GLYMA.14G194600 or GLYMA.12G093900 or GLYMA.06G298200 or GLYMA.11G179300 or GLYMA.05G195400 or GLYMA.04G132100 or GLYMA.13G030800 or GLYMA.12G094100 or GLYMA.11G179400 or GLYMA.13G300900 or GLYMA.08G003000

1636. RXN0-5330
   H+ + an ubiquinone + NADPH => an ubiquinol + NADP  (mitochondrion)
   Genes: GLYMA.02G227700 or GLYMA.11G173700 or GLYMA.13G246600 or GLYMA.12G107000 or GLYMA.08G058000 or GLYMA.06G298300 or GLYMA.15G067300 or GLYMA.12G201300 or GLYMA.07G189900 or GLYMA.07G191200 or GLYMA.12G106900 or GLYMA.18G061700 or GLYMA.08G059300 or GLYMA.14G194600 or GLYMA.12G093900 or GLYMA.06G298200 or GLYMA.11G179300 or GLYMA.05G195400 or GLYMA.04G132100 or GLYMA.13G030800 or GLYMA.12G094100 or GLYMA.11G179400 or GLYMA.13G300900 or GLYMA.08G003000

1637. RXN-7183
   NAD+ + 2 H2O + (S)-1-pyrroline-5-carboxylate => H+ + NADH + L-glutamate  (mitochondrion)
   Genes: GLYMA.05G029100 or GLYMA.20G086900 or GLYMA.17G097800 or GLYMA.17G097700 or GLYMA.05G029200

1638. SPONTPRO-RXN
   H+ + H2O + (S)-1-pyrroline-5-carboxylate <=> L-glutamate-5-semialdehyde  (mitochondrion)

1639. ISOCITRATE-DEHYDROGENASE-NAD+-RXN
   NAD+ + D-threo-isocitrate => NADH + CO2 + 2-oxoglutarate  (mitochondrion)
   Genes: GLYMA.10G058100 or GLYMA.13G144900 or GLYMA.11G084000 or GLYMA.02G042100 or GLYMA.14G001900 or GLYMA.16G118900

1640. 4-aminobutyrate--pyruvate transaminase
   4-AMINO-BUTYRATE_m + pyruvate => L-alanine + succinate semialdehyde  (mitochondrion)

1641. RXN0-1134
   H+ + pyruvate + Enzyme-N6-lipoyl-L-lysine_m => CO2 + Enzyme-N6-S-acetyldihydrolipoyl-L-lysine_m  (mitochondrion)
   Genes: GLYMA.18G130600 or GLYMA.02G294500 or GLYMA.16G018300 or GLYMA.14G020200 or GLYMA.01G038000 or GLYMA.18G130500 or GLYMA.14G186900 or GLYMA.05G141000 or GLYMA.07G049600 or GLYMA.14G092100 or GLYMA.02G026800 or GLYMA.19G141500 or GLYMA.08G096300 or GLYMA.08G292800 or GLYMA.17G231400 or GLYMA.19G260000 or GLYMA.03G261000

1642. RXN0-1133
   CoA + Enzyme-N6-S-acetyldihydrolipoyl-L-lysine_m => acetyl-CoA + Enzyme-N6-dihydrolipoyl-L-lysine_m  (mitochondrion)
   Genes: GLYMA.10G215400 or GLYMA.10G201000 or GLYMA.20G114500 or GLYMA.01G081900 or GLYMA.20G189500 or GLYMA.20G176300 or GLYMA.16G004400 or GLYMA.07G035000

1643. dihydrolipoyl dehydrogenase
   NAD+ + Enzyme-N6-dihydrolipoyl-L-lysine_m => H+ + NADH + Enzyme-N6-lipoyl-L-lysine_m  (mitochondrion)
   Genes: GLYMA.19G024900

1644. ARYLFORMAMIDASE-RXN
   H2O + N-formylkynurenine => H+ + Formate + L-kynurenine  (cytosol)
   Genes: GLYMA.11G000800 or GLYMA.20G126800 or GLYMA.10G263400 or GLYMA.04G140300 or GLYMA.20G126900 or GLYMA.10G263300

1645. ASPARTATEKIN-RXN
   ATP + L-ASPARTATE_p => ADP + L-aspartyl-4-phosphate  (plastid)
   Genes: GLYMA.16G147300 or GLYMA.19G102100 or GLYMA.08G107800 or GLYMA.18G002900 or GLYMA.02G066100 or GLYMA.16G049300 or GLYMA.05G151100

1646. ASPARTATE-SEMIALDEHYDE-DEHYDROGENASE-RXN
   NADPH + H+ + L-aspartyl-4-phosphate => NADP + phosphate + L-aspartate-semialdehyde  (plastid)
   Genes: GLYMA.05G240700 or GLYMA.08G047800

1647. HOMOSERDEHYDROG_RXN_(NADP)_p
   NADPH + H+ + L-aspartate-semialdehyde => NADP + L-homoserine  (plastid)
   Genes: GLYMA.07G116600 or GLYMA.20G053200 or GLYMA.08G107800 or GLYMA.18G002900 or GLYMA.05G151100

1648. HOMOSERKIN-RXN
   ATP + L-homoserine => H+ + ADP + O-phospho-L-homoserine  (plastid)
   Genes: GLYMA.02G311600 or GLYMA.14G001000

1649. THRESYN-RXN
   H2O + O-phospho-L-homoserine => phosphate + L-Threonine  (plastid)
   Genes: GLYMA.17G052000 or GLYMA.13G347100 or GLYMA.15G027000

1650. THREDEHYD-RXN
   L-Threonine => 2-oxobutanoate + ammonium  (plastid)
   Genes: GLYMA.13G148600 or GLYMA.10G064000

1651. HOMOSERDEHYDROG-RXN
   H+ + NADH + L-aspartate-semialdehyde => NAD+ + L-homoserine  (plastid)
   Genes: GLYMA.07G116600 or GLYMA.20G053200 or GLYMA.08G107800 or GLYMA.18G002900 or GLYMA.05G151100

1652. ATP-CITRATE-PRO-S--LYASE-RXN
   CoA + ATP + citrate => phosphate + acetyl-CoA + ADP + Oxaloacetate  (cytosol)
   Genes: GLYMA.07G239700 or GLYMA.03G228900 or GLYMA.08G159900 or GLYMA.15G140200 or GLYMA.15G267000 or GLYMA.19G226100 or GLYMA.15G140300 or GLYMA.02G036300 or GLYMA.01G028900 or GLYMA.09G035600 or GLYMA.17G033600

1653. ATP-DEAMINASE-RXN
   H+ + H2O + ATP => ammonium + ITP  (cytosol)
   Genes: GLYMA.01G119500 or GLYMA.03G055900 or GLYMA.13G071100 or GLYMA.18G127300 or GLYMA.13G071000 or GLYMA.12G142700 or GLYMA.08G295700

1654. ATP-PYROPHOSPHATASE-RXN
   H2O + ATP => H+ + diphosphate + AMP  (cytosol)
   Genes: GLYMA.17G045000 or GLYMA.18G288200 or GLYMA.15G211400 or GLYMA.11G143900 or GLYMA.13G115000 or GLYMA.10G243200 or GLYMA.15G044300 or GLYMA.19G134900 or GLYMA.17G053900 or GLYMA.03G027600

1655. ATPase_tx
   H2O + ATP => H+ + phosphate + ADP  (cytosol)

1656. Acyl_CoA_oxidase_x
   propanoyl-CoA + oxygen => acryloyl-CoA + hydrogen peroxide  (peroxisome)

1657. Alpha-Linolenate_ACT
   CoA + ATP + Alpha-linolenate => diphosphate + AMP + LINOLENOYL-COA_x  (peroxisome)

1658. Linolenoyl-CoA_oxi
   8 NAD+ + 8 H2O + 8 CoA + LINOLENOYL-COA_x + 5 FAD => 8 NADH + 3 H+ + 9 acetyl-CoA + 5 FADH2  (peroxisome)

1659. Arachidate_ACT_x
   CoA + ATP + arachidate => diphosphate + AMP + arachidoyl-CoA  (peroxisome)

1660. Arachidoyl-CoA_oxi
   NAD+ + H2O + CoA + arachidoyl-CoA + FAD => NADH + acetyl-CoA + STEAROYL-COA_x + FADH2  (peroxisome)

1661. Stearoyl-CoA_oxi
   NAD+ + H2O + CoA + STEAROYL-COA_x + FAD => NADH + acetyl-CoA + FADH2 + PALMITYL-COA_x  (peroxisome)

1662. Palmityl-CoA_oxi
   NAD+ + H2O + CoA + FAD + PALMITYL-COA_x => NADH + acetyl-CoA + FADH2 + myristoyl-CoA  (peroxisome)

1663. Tetradecanoyl-CoA_oxi
   6 NAD+ + 6 H2O + 6 CoA + 6 FAD + myristoyl-CoA => 6 NADH + 7 acetyl-CoA + 6 FADH2  (peroxisome)

1664. BENZENE-12-DIOXYGENASE-RXN
   H+ + NADH + oxygen + benzene => NAD + cis-1,2-dihydrobenzene-1,2-diol  (cytosol)
   Genes: GLYMA.12G094000

1665. BIS5-ADENOSYL-TRIPHOSPHATASE-RXN
   H2O + 5',5'''-diadenosine triphosphate => 2 H+ + ADP + AMP  (cytosol)
   Genes: GLYMA.11G201800

1666. Beta_Oxidation_x
   7 NAD+ + 7 H2O + 8 CoA + ATP + 7 oxygen + Palmitate => 7 NADH + 7 H+ + diphosphate + 8 acetyl-CoA + AMP + 7 hydrogen peroxide  (peroxisome)

1667. CARBAMATE-KINASE-RXN
   2 H+ + ADP + carbamoyl-phosphate => CO2 + ATP + ammonium  (mitochondrion)

1668. CARBODEHYDRAT-RXN
   carbonic acid <=> CO2 + H2O  (cytosol)
   Genes: GLYMA.13G324400 or GLYMA.13G146100 or GLYMA.19G135900 or GLYMA.01G030500 or GLYMA.02G213700 or GLYMA.10G059400 or GLYMA.03G133600 or GLYMA.06G264600 or GLYMA.08G286700 or GLYMA.04G152000 or GLYMA.19G137100 or GLYMA.10G059200 or GLYMA.19G185900 or GLYMA.03G185600 or GLYMA.14G181400 or GLYMA.12G176000 or GLYMA.16G061000 or GLYMA.11G196600 or GLYMA.19G007700 or GLYMA.05G007100 or GLYMA.15G057700 or GLYMA.18G138400 or GLYMA.13G257200 or GLYMA.11G196700 or GLYMA.03G185500 or GLYMA.06G182700 or GLYMA.02G035000 or GLYMA.19G104800 or GLYMA.10G073400 or GLYMA.12G175800 or GLYMA.19G081100

1669. CARBOXYCYCLOHEXADIENYL-DEHYDRATASE-RXN
   H+ + L-arogenate => CARBON-DIOXIDE_p + H2O + L-Phenylalanine  (plastid)
   Genes: GLYMA.13G309300 or GLYMA.13G319000 or GLYMA.12G181800 or GLYMA.12G085500 or GLYMA.11G189100 or GLYMA.U021400 or GLYMA.09G004200 or GLYMA.17G012600 or GLYMA.19G053000 or GLYMA.12G193000 or GLYMA.12G072500

1670. CARBOXYMETHYLENEBUTENOLIDASE-RXN
   H2O + cis-dienelactone => H+ + 2-maleylacetate  (cytosol)
   Genes: GLYMA.17G018200 or GLYMA.13G210000 or GLYMA.06G325100 or GLYMA.04G256500

1671. CARVEOL-DEHYDROGENASE-RXN
   NADP+ + (-)-trans-carveol => H+ + NADPH + R-(-)-carvone  (cytosol)
   Genes: GLYMA.04G174600 or GLYMA.06G190100 or GLYMA.04G003400 or GLYMA.04G003300

1672. CATAL-RXN
   2 hydrogen peroxide => 2 H2O + oxygen  (peroxisome)
   Genes: GLYMA.17G261700 or GLYMA.14G223500 or GLYMA.06G017900 or GLYMA.04G017500

1673. CATECHOL-OXIDASE-RXN
   oxygen + 2 catechol => 2 H2O + 2 1,2-benzoquinone  (cytosol)
   Genes: GLYMA.15G071200 or GLYMA.13G242400 or GLYMA.15G071100 or GLYMA.04G121700 or GLYMA.15G071000 or GLYMA.18G225000 or GLYMA.01G139800 or GLYMA.13G242300 or GLYMA.18G225100 or GLYMA.06G270400 or GLYMA.13G183200 or GLYMA.07G193600 or GLYMA.13G183000 or GLYMA.13G183500 or GLYMA.11G151500

1674. CDP-GLYCEROL-PYROPHOSPHATASE-RXN
   H2O + CDP-glycerol => 2 H+ + sn-glycerol 3-phosphate + CMP  (cytosol)
   Genes: GLYMA.06G176400 or GLYMA.05G042300 or GLYMA.17G125000 or GLYMA.06G176500

1675. CDPKIN-RXN
   ATP + CDP <=> ADP + CTP  (mitochondrion)
   Genes: GLYMA.05G045200 or GLYMA.07G115900 or GLYMA.03G109500 or GLYMA.17G127400

1676. CELLULOSE_SYNTHASE_UDP_FORMING_RXN_c
   UDP-D-glucose => H+ + UDP + (1,4-beta-D-glucosyl)n  (cytosol)
   Genes: GLYMA.02G301300 or GLYMA.05G187300 or GLYMA.12G237000 or GLYMA.17G072200 or GLYMA.04G063800 or GLYMA.07G202000 or GLYMA.01G014000 or GLYMA.13G126000 or GLYMA.14G012800 or GLYMA.14G012900 or GLYMA.09G208200 or GLYMA.02G301200 or GLYMA.15G157100 or GLYMA.04G255400 or GLYMA.09G051100 or GLYMA.08G088400 or GLYMA.08G330700 or GLYMA.18G098100 or GLYMA.12G192000 or GLYMA.02G080900 or GLYMA.08G117500 or GLYMA.06G316700 or GLYMA.10G189300 or GLYMA.06G225500 or GLYMA.06G069600 or GLYMA.04G142700 or GLYMA.16G165900 or GLYMA.04G153700 or GLYMA.13G174300 or GLYMA.13G202500 or GLYMA.02G205800 or GLYMA.06G324300 or GLYMA.12G192100 or GLYMA.12G096900 or GLYMA.15G275000 or GLYMA.04G067900 or GLYMA.08G330600 or GLYMA.09G103000 or GLYMA.10G223500 or GLYMA.06G065000 or GLYMA.06G307900 or GLYMA.12G191700 or GLYMA.10G039600 or GLYMA.16G081000 or GLYMA.06G225400 or GLYMA.12G191800 or GLYMA.12G191500 or GLYMA.06G316800 or GLYMA.08G145600 or GLYMA.05G160000 or GLYMA.13G310300 or GLYMA.04G173700 or GLYMA.11G151800

1677. CHOLESTENONE-5-BETA-REDUCTASE-RXN
   NADP+ + 5beta;-cholestan-3-one => H+ + NADPH + cholest-4-en-3-one  (cytosol)
   Genes: GLYMA.06G044600 or GLYMA.14G087400 or GLYMA.07G242400 or GLYMA.11G178800 or GLYMA.18G063300

1678. CINNAMYL-ALCOHOL-DEHYDROGENASE-RXN
   NADP+ + cinnamyl alcohol => H+ + NADPH + cinnamaldehyde  (cytosol)
   Genes: GLYMA.20G128600 or GLYMA.01G020900 or GLYMA.08G275700 or GLYMA.09G201100 or GLYMA.16G096300 or GLYMA.09G201200 or GLYMA.18G177000 or GLYMA.08G276100 or GLYMA.08G320900 or GLYMA.10G262400 or GLYMA.01G021000 or GLYMA.07G175200 or GLYMA.18G091300 or GLYMA.08G280500 or GLYMA.12G019900 or GLYMA.12G019800 or GLYMA.18G091500

1679. CINNAMOYL-COA-REDUCTASE-RXN
   NADP+ + CoA + cinnamaldehyde => H+ + NADPH + (E)-cinnamoyl-CoA  (cytosol)
   Genes: GLYMA.15G125100 or GLYMA.11G164700 or GLYMA.18G057900 or GLYMA.13G369800 or GLYMA.08G218100 or GLYMA.07G023700 or GLYMA.15G003600 or GLYMA.19G006900 or GLYMA.07G026300 or GLYMA.08G270600 or GLYMA.19G007200 or GLYMA.14G197600 or GLYMA.09G205700 or GLYMA.02G230500 or GLYMA.05G006600 or GLYMA.01G017100